A KEGG organism pathway
Organism: Shewanella baltica OS223 (Prokaryotes > Bacteria > other Gammaproteobacteria > Shewanella)
Genes are placed on KEGG's reference pathway by orthology. The organism may not use every step.

[Reaction sequence 1]
1) Sulfate <=> Adenylyl sulfate. ATP + Sulfate <=> Diphosphate + Adenylyl sulfate (R00529, EC 2.7.7.4). Catalysed by sulfate adenylyltransferase subunit 1: Sbal223_0955; sulfate adenylyltransferase subunit 2: Sbal223_0954.
2) Adenylyl sulfate => 3'-Phosphoadenylyl sulfate. ATP + Adenylyl sulfate <=> ADP + 3'-Phosphoadenylyl sulfate (R00509, EC 2.7.1.25). Catalysed by adenylylsulfate kinase: Sbal223_0957.
3) 3'-Phosphoadenylyl sulfate => Sulfite. Thioredoxin + 3'-Phosphoadenylyl sulfate <=> Thioredoxin disulfide + Sulfite + Adenosine 3',5'-bisphosphate (R02021, EC 1.8.4.8). Catalysed by phosphoadenosine phosphosulfate reductase: Sbal223_0946.
4) Sulfite <=> Hydrogen sulfide. Hydrogen sulfide + 3 NADP+ + 3 H2O <=> Sulfite + 3 NADPH + 3 H+ (R00858, EC 1.8.1.2). Catalysed by sulfite reductase (NADPH) flavoprotein alpha-component: Sbal223_0944; sulfite reductase (NADPH) hemoprotein beta-component: Sbal223_0945.

[Reaction sequence 2]
1) L-Serine => O-Acetyl-L-serine. L-Serine + Acetyl-CoA <=> O-Acetyl-L-serine + CoA (R00586, EC 2.3.1.30). Catalysed by serine O-acetyltransferase: Sbal223_1959.
2) O-Acetyl-L-serine + Hydrogen sulfide => L-Cysteine. O-Acetyl-L-serine + Hydrogen sulfide <=> L-Cysteine + Acetate (R00897, EC 2.5.1.47). Catalysed by cysteine synthase: Sbal223_2267, Sbal223_1699.

[Further reactions]
- 3-(Methylthio)propanoyl-CoA => 3-(Methylthio)acryloyl-CoA. 3-(Methylthio)propanoyl-CoA + Acceptor <=> 3-(Methylthio)acryloyl-CoA + Reduced acceptor (R11130, EC 1.3.99.41). Catalysed by 3-(methylsulfanyl)propanoyl-CoA dehydrogenase: Sbal223_2566, Sbal223_2073.
- 3'-Phosphoadenylyl sulfate => Adenylyl sulfate. 3'-Phosphoadenylyl sulfate + H2O <=> Adenylyl sulfate + Orthophosphate (R00508, EC 3.1.3.7). Catalysed by 3'(2'), 5'-bisphosphate nucleotidase: Sbal223_2878, Sbal223_4086.
- O-Succinyl-L-homoserine + Hydrogen sulfide => Succinate + L-Homocysteine. O-Succinyl-L-homoserine + Hydrogen sulfide <=> L-Homocysteine + Succinate (R01288, EC 2.5.1.48). Catalysed by cystathionine gamma-synthase: Sbal223_0564.
- Thiosulfate => Sulfite. Thiosulfate + Cyanide ion <=> Sulfite + Thiocyanate (R01931, EC 2.8.1.1). Catalysed by thiosulfate/3-mercaptopyruvate sulfurtransferase: Sbal223_3198; thiosulfate sulfurtransferase: Sbal223_4287.
- Thiosulfate <=> Hydrogen sulfide + Sulfite. Thiosulfate + Menaquinol <=> Sulfite + Hydrogen sulfide + Menaquinone (R10149, EC 1.8.5.5). Catalysed by thiosulfate reductase / polysulfide reductase chain A: Sbal223_0559.
- Tetrathionate => Thiosulfate. Tetrathionate + 2 e- <=> 2 Thiosulfate (R10150). Catalysed by tetrathionate reductase subunit A: Sbal223_3679; tetrathionate reductase subunit B: Sbal223_3677; tetrathionate reductase subunit C: Sbal223_3678.
- L-Homoserine => O-Succinyl-L-homoserine. Succinyl-CoA + L-Homoserine <=> CoA + O-Succinyl-L-homoserine (R01777, EC 2.3.1.46). Catalysed by homoserine O-succinyltransferase/O-acetyltransferase: Sbal223_2858.

[Other genes on the map]
- Sbal223_3292: sulfate ABC transporter, periplasmic sulfate-binding protein [K02048]
- Sbal223_3293: sulfate ABC transporter, inner membrane subunit CysT [K02046]
- Sbal223_3294: sulfate ABC transporter, inner membrane subunit CysW [K02047]
- Sbal223_3295: sulfate ABC transporter, ATPase subunit [K02045; EC 7.3.2.3]

The pathway described above: Sulfur metabolism - Shewanella baltica OS223
KEGG pathway sbp00920
Class: Metabolism > Energy metabolism

[Modules complete in this genome]
- Cysteine biosynthesis, serine => cysteine (M00021)
- Assimilatory sulfate reduction, sulfate => H2S (M00176)
